lane122s000521_bin.2.p (franciscozorrilla/soil_auxo): Butanoate metabolism
Organism: an organism or community that the file does not name
4 reactions and 3 genes.
The model file names no subsystems; reactions are grouped by the subsystem or pathway that their identifiers have in BiGG, VMH, KEGG or MetaCyc, so a group may be only a fragment of its pathway.

- R R 2 3 Butanediol + NAD+ ⇌ R Acetoin + H+ + NADH in the cytosol. R R  butanediol dehydrogenase (EC 1.1.1.4), encoded by NODE_12_length_190398_cov_11_565807_41.
- R Acetoin + NAD+ → Diacetyl + H+ + NADH in the cytosol. Acetoin dehydrogenase (EC 1.1.1.303), encoded by NODE_13_length_162456_cov_11_902758_129.
- R Acetoin + NADP+ → Diacetyl + H+ + NADPH in the cytosol. Acetoin dehydrogenase, encoded by NODE_13_length_162456_cov_11_902758_129.
- CO2 + H2O ⇌ H+ + Bicarbonate in the cytosol. HCO3 equilibration reaction (EC 4.2.1.1), encoded by NODE_3_length_467404_cov_12_136510_80 (can also be spontaneous).

Genes: NODE_13_length_162456_cov_11_902758_129, NODE_12_length_190398_cov_11_565807_41, NODE_3_length_467404_cov_12_136510_80